2011007.0 (lanl/friendlyNets): Citrate cycle (TCA cycle)
Organism: Bacillus sp. FJAT-45037
13 reactions and 13 genes.
The model file names no subsystems; reactions are grouped by the subsystem or pathway that their identifiers have in BiGG, VMH, KEGG or MetaCyc, so a group may be only a fragment of its pathway.

1. Pyruvate:carbon-dioxide ligase (ADP-forming) (rxn00250_c0), EC 6.4.1.1
   ATP + Pyruvate + H2CO3 => ADP + Phosphate + Oxaloacetate + H+  (cytosol)
   Genes: WP_100373337.1

2. (S)-malate:NAD+ oxidoreductase (rxn00248_c0), EC 1.1.1.299, 1.1.1.37
   NAD + L-Malate <=> NADH + Oxaloacetate + H+  (cytosol)
   Genes: WP_100373736.1

3. acetyl-CoA:oxaloacetate C-acetyltransferase (thioester-hydrolysing) (rxn00256_c0), EC 2.3.3.1, 2.3.3.16, 2.3.3.3
   H2O + Acetyl-CoA + Oxaloacetate => CoA + H+ + Citrate  (cytosol)
   Genes: WP_100373738.1

4. citrate hydro-lyase (cis-aconitate-forming) (rxn00974_c0), EC 4.2.1.3, 4.2.1.4
   Citrate <=> H2O + cis-Aconitate  (cytosol)
   Genes: WP_100372993.1

5. isocitrate hydro-lyase (cis-aconitate-forming) (rxn01388_c0), EC 4.2.1.3
   Isocitrate <=> cis-Aconitate + H2O  (cytosol)
   Genes: WP_100372993.1

6. Succinate:CoA ligase (ADP-forming) (rxn00285_c0), EC 6.2.1.5
   ATP + CoA + Succinate => ADP + Phosphate + Succinyl-CoA  (cytosol)
   Genes: WP_100373217.1 and WP_100373218.1

7. succinyl-CoA:enzyme N6-(dihydrolipoyl)lysine S-succinyltransferase (rxn01872_c0), EC 2.3.1.61
   Succinyl-CoA + Dihydrolipoamide <=> CoA + S-Succinyldihydrolipoamide  (cytosol)
   Genes: WP_100372931.1

8. 3-Carboxy-1-hydroxypropyl-ThPP:lipoamde (rxn02376_c0), EC 1.2.4.2
   3-Carboxy-1-hydroxypropyl-ThPP + Lipoamide <=> S-Succinyldihydrolipoamide + TPP  (cytosol)
   Genes: WP_100372932.1

9. 2-Oxoglutarate:Thiamin diphosphate 2-oxidoreductase(decarboxylating (rxn00441_c0), EC 1.2.4.2
   2-Oxoglutarate + TPP + H+ => CO2 + 3-Carboxy-1-hydroxypropyl-ThPP  (cytosol)
   Genes: WP_100372932.1

10. (S)-malate hydro-lyase (fumarate-forming) (rxn00799_c0), EC 4.2.1.2
   L-Malate <=> H2O + Fumarate  (cytosol)
   Genes: WP_100371792.1 or WP_100372469.1

11. Isocitrate:NADP+ oxidoreductase (decarboxylating) (rxn01387_c0), EC 1.1.1.42
   NADP + Isocitrate <=> NADPH + H+ + Oxalosuccinate  (cytosol)
   Genes: WP_100373737.1

12. oxalosuccinate carboxy-lyase (2-oxoglutarate-forming) (rxn00199_c0), EC 1.1.1.42, 4.1.1.-
   Oxalosuccinate + H+ => 2-Oxoglutarate + CO2  (cytosol)
   Genes: WP_100373737.1

13. 2-oxoglutarate:ferredoxin oxidoreductase (decarboxylating) (rxn14048_c0), EC 1.2.7.3
   CoA + 2-Oxoglutarate + 2 Oxidizedferredoxin => CO2 + H+ + Succinyl-CoA + 2 Reducedferredoxin  (cytosol)
   Genes: WP_100373128.1 or WP_100373128.1 or WP_100373127.1